Pathway: Caprolactam degradation - Burkholderia cenocepacia DWS 37E-2
KEGG pathway bcew00930
Organism: Burkholderia cenocepacia DWS 37E-2 (Prokaryotes > Bacteria > Betaproteobacteria > Burkholderia)
The steps and any description are KEGG's general ones. This genome's genes are matched to them by orthology.
Only part of this genome's gene assignments is listed here.
Class: Metabolism > Xenobiotics biodegradation and metabolism

## Reactions
epsilon-Caprolactone => 6-Hydroxyhexanoic acid. epsilon-Caprolactone + H2O <=> 6-Hydroxyhexanoic acid (R03751, EC 3.1.1.17). Catalysed by gluconolactonase: DM40_4970.
Adipyl-CoA => 5-Carboxy-2-pentenoyl-CoA. Adipyl-CoA + FAD <=> 5-Carboxy-2-pentenoyl-CoA + FADH2 (R06943, EC 1.3.99.-). Catalysed by acyl-CoA dehydrogenase: DM40_5499.
5-Carboxy-2-pentenoyl-CoA => (3S)-3-Hydroxyadipyl-CoA. 5-Carboxy-2-pentenoyl-CoA + H2O <=> (3S)-3-Hydroxyadipyl-CoA (R06942, EC 4.2.1.17). Catalysed by enoyl-CoA hydratase: DM40_1247.
Cyclohexyl isocyanide => N-Cyclohexylformamide. N-Cyclohexylformamide <=> Cyclohexyl isocyanide + H2O (R05771, EC 4.2.1.103). Catalysed by cyclohexyl-isocyanide hydratase: DM40_285.
Cyclohexane => Cyclohexanol. Cyclohexane + Oxygen + NADH + H+ <=> Cyclohexanol + NAD+ + H2O (R06945, EC 1.14.15.3). Catalysed by alkane 1-monooxygenase: DM40_1635.
